One subsystem of 98671.20 (emmamglass/ProbioticsAndWomensHealth), a genome-scale metabolic model of Pseudoglutamicibacter albus: 3 reactions and 3 genes.
The model file names no subsystems; reactions are grouped by the subsystem or pathway that their identifiers have in BiGG, VMH, KEGG or MetaCyc, so a group may be only a fragment of its pathway.
Gene identifiers with a prefix, such as kfv:AS188_06690, appear to be sequence matches in KEGG and can belong to other species.

1. Itaconate--CoA ligase (ADP-forming), EC 6.2.1.5
   Itaconate + ATP + CoA ⇌ Itaconyl-CoA + ADP + Phosphate  (cytosol)
   Genes: kfv:AS188_06690 or nae:BHE16_05695

2. Succinyl-CoA:citramalate CoA-transferase, EC 2.8.3.20, 2.8.3.7
   Succinyl-CoA + Itaconate ⇌ Succinate + Itaconyl-CoA  (cytosol)
   Genes: msg:MSMEI_1948

3. Succinyl-CoA:citramalate CoA-transferase, EC 2.8.3.7
   S-Citramalate + Succinyl-CoA ⇌ L-Citramalyl-CoA + Succinate  (cytosol)
   Genes: msg:MSMEI_1948

Subsystem: C5-Branched dibasic acid metabolism